Th17_Cell_SpecificModel (HelikarLab/COMO): Glutathione metabolism
Organism: Homo sapiens
12 reactions and 23 genes.

1. Glutathione Peroxidase, Extracellular, EC 1.11.1.9
   2 Reduced Glutathione + Hydrogen Peroxide -> Glutathione Disulfide (Oxidized Glutathione) + 2 H2O  (extracellular)
   Genes: GPX3 or GPX6 or GPX7 or GPX2 or GPX1

2. Gamma-Glutamyltranspeptidase, EC 3.4.11.4
   Reduced Glutathione + H2O <-> L-Cysteinylglycine + L-Glutamate  (extracellular)
   Genes: ((GGT5) or GGT1 or GGTLC1 or GGT2P or LOC102724197 or GGT7 or (GGT6)) or (((GGT5) or GGT1 or GGTLC1 or GGT2P or LOC102724197 or GGT7 or (GGT6)) and (GGTLC2))

3. Gamma-Glutamylcyclotransferase, EC 2.3.2.4
   5-L-Glutamyl-L-Alanine [extracellular] -> 5-Oxoprolinate [cytoplasm] + L-Alanine [cytoplasm]
   Genes: GGCT

4. G-Glutamyltransferase, Extracellular, EC 2.3.2.2
   L-Alanine [cytoplasm] + Reduced Glutathione [cytoplasm] -> L-Cysteinylglycine [extracellular] + 5-L-Glutamyl-L-Alanine [extracellular]
   Genes: GGT3P or GGT1
   Evidence: PMID 15469854
   Note: NCD SAB e see Disussion section of PMID 15469854

5. Gamma-Glutamylcysteine Synthetase, EC 6.3.2.2
   ATP + L-Cysteine + L-Glutamate -> ADP + Gamma-L-Glutamyl-L-Cysteine + H+ + Orthophosphate  (cytoplasm)
   Genes: (GCLC) and (GCLM)

6. Glutathione Synthetase, EC 6.3.2.3
   ATP + Gamma-L-Glutamyl-L-Cysteine + Glycine -> ADP + Reduced Glutathione + H+ + Orthophosphate  (cytoplasm)
   Genes: GSS

7. Glutathione Peroxidase, EC 1.11.1.9
   2 Reduced Glutathione + Hydrogen Peroxide -> Glutathione Disulfide (Oxidized Glutathione) + 2 H2O  (cytoplasm)
   Genes: PRDX2 or PRDX1 or GPX2 or GPX1 or GPX4

8. Glutathione:NAD+ Oxidoreductase, EC 1.8.1.7
   2 Reduced Glutathione + NAD+ <-> Glutathione Disulfide (Oxidized Glutathione) + H+ + NADH  (cytoplasm)
   Genes: GSR
   Note: IT - fixed proton

9. Glutathione Transport into Mitochondria
   ATP [cytoplasm] + Reduced Glutathione [cytoplasm] + H2O [cytoplasm] -> ADP [cytoplasm] + Reduced Glutathione [mitochondrion] + H+ [cytoplasm] + Orthophosphate [cytoplasm]
   Note: TV (8-15-2003) Meister, A, Mitochondrial changes associated with glutathione deficiency, Biochimica et Biophysica Acta 1271 (1995) 35-42. The article reports that this is an active transport but doesn't not specify if it uses atp.

10. Glutathione Peroxidase, Mitochondria, EC 1.11.1.9
   2 Reduced Glutathione + Hydrogen Peroxide -> Glutathione Disulfide (Oxidized Glutathione) + 2 H2O  (mitochondrion)
   Genes: PRDX3 or GPX4 or GPX1
   Note: TV (8-15-2003)

11. Glutathione:NAD+ Oxidoreductase, EC 1.8.1.7
   2 Reduced Glutathione + NAD+ <-> Glutathione Disulfide (Oxidized Glutathione) + H+ + NADH  (mitochondrion)
   Genes: GSR

12. (5-L-Glutamyl)-L-Amino-Acid 5-Glutamyltransferase (Cyclizing), EC 2.3.2.4
   Gamma-L-Glutamyl-L-Cysteine -> 5-Oxoprolinate + L-Cysteine  (cytoplasm)
   Genes: GGCT

Genes: GGCT, GCLC, GCLM, PRDX2, PRDX1, GPX2, GPX1, GPX4, GPX3, GPX6, GPX7, PRDX3, GSS, GGT3P, GGT1, GSR, GGT5, GGTLC1, GGT2P, LOC102724197, GGT7, GGT6, GGTLC2